Glycerolipid metabolism in Sulfurospirillum deleyianum (strain ATCC 51133 / DSM 6946 / 5175)
Subsystem of Path2Models BMID000000140377, a genome-scale metabolic model of Sulfurospirillum deleyianum (strain ATCC 51133 / DSM 6946 / 5175). It holds 7 reactions and 12 genes.
The model assigns no subsystems; reactions are grouped by the KEGG pathway of their KEGG reaction, so a group may be only a fragment of its pathway. Arrows are two-way because the pipeline did not curate directions.

1. ATP:(R)-glycerate 3-phosphotransferase (MNXR2756_i), EC 2.7.1.31
   H(+) + 3-phospho-D-glycerate + ADP <=> D-glycerate + ATP  (intracellular)
   Genes: Sdel_2253 or MetaCyc_GHVA_2303_MONOMER

2. D-Glyceraldehyde:NAD+ oxidoreductase (MNXR2740_i), EC 1.2.1.3
   H2O + D-glyceraldehyde + NAD(+) <=> 2 H(+) + NADH(2-) + D-glycerate  (intracellular)
   Genes: Sdel_0312

3. acyl-CoA:1-acyl-sn-glycerol-3-phosphate 2-O-acyltransferase (MNXR7806_i), EC 2.3.1.51
   a 1,2-diacylglycerol-3-phosphate + CoA <=> 1-acyl-sn-glycerol 3-phosphate + acyl-CoA  (intracellular)
   Genes: Sdel_1406 or MetaCyc_GHVA_1437_MONOMER

4. acyl-CoA:sn-glycerol-3-phosphate 1-O-acyltransferase (MNXR6027_i), EC 2.3.1.15
   CoA + 1-acyl-sn-glycerol 3-phosphate <=> acyl-CoA + sn-glycerol 3-phosphate(2-)  (intracellular)
   Genes: Sdel_0228 or Sdel_0237 or MetaCyc_GHVA_244_MONOMER

5. Phosphatidylglycerol:membrane-derived-oligosaccharide-D-glucose glycerophosphotransferase (MNXR59776_i), EC 2.7.8.20
   Diglucosyl-diacylglycerol + sn-glycerol 3-phosphate(2-) <=> Glycerophosphoglycoglycerolipid + 1,2-diacyl-sn-glycerol  (intracellular)
   Genes: Sdel_1492

6. ATP:1,2-diacylglycerol 3-phosphotransferase (MNXR1417_i), EC 2.7.1.107
   H(+) + a 1,2-diacylglycerol-3-phosphate + ADP <=> ATP + 1,2-diacyl-sn-glycerol  (intracellular)
   Genes: Sdel_0094 or MetaCyc_GHVA_101_MONOMER or MetaCyc_GHVA_1139_MONOMER

7. 1,2-diacyl-sn-glycerol 3-phosphate phosphohydrolase (MNXR4097_i), EC 3.1.3.4, 3.1.3.81
   1,2-diacyl-sn-glycerol + phosphate <=> a 1,2-diacylglycerol-3-phosphate + H2O  (intracellular)
   Genes: Sdel_0094

Genes: Sdel_2253, MetaCyc_GHVA_2303_MONOMER, Sdel_1406, MetaCyc_GHVA_1437_MONOMER, Sdel_0228, Sdel_0237, MetaCyc_GHVA_244_MONOMER, Sdel_0312, Sdel_1492, Sdel_0094, MetaCyc_GHVA_101_MONOMER, MetaCyc_GHVA_1139_MONOMER